L-lactaldehyde degradation (anaerobic) in an organism or community that the file does not name
Subsystem of BL (cumbof/muODE), a genome-scale metabolic model of an organism or community that the file does not name. It holds 4 reactions and 1 gene.

- NAD + 1,2-Ethanediol <-> H+ + NADH + Glycolaldehyde in the cytosol. 1,2-Ethanediol:NAD+ oxidoreductase (EC 1.1.1.77), encoded by CP001095_1_537.
- NAD + 1,2-Propanediol <-> H+ + NADH + L-Lactaldehyde in the cytosol. Propane-1,2-diol:NAD+ oxidoreductase (EC 1.1.1.77), encoded by CP001095_1_537.
- NAD + (2S)-propane-1,2-diol <-> H+ + NADH + L-Lactaldehyde in the cytosol. (S)-Propane-1,2-diol:NAD+ oxidoreductase (EC 1.1.1.77), encoded by CP001095_1_537.
- NAD + (R)-1,2-Propanediol <-> H+ + NADH + D-Lactaldehyde in the cytosol. (R)-Propane-1,2-diol:NAD+ oxidoreductase (EC 1.1.1.77), encoded by CP001095_1_537.